Lactobacillus fermentum strain 90 TC-4 (Tjmoutinho/Lactobacillus): Taurine and hypotaurine metabolism
Organism: Limosilactobacillus fermentum
3 reactions and 3 genes.
The model file names no subsystems; reactions are grouped by the subsystem or pathway that their identifiers have in BiGG, VMH, KEGG or MetaCyc, so a group may be only a fragment of its pathway.

- ATP + Acetate <-> ADP + Acetylphosphate in the cytosol. ATP:acetate phosphotransferase (EC 2.7.2.1, 2.7.2.15), encoded by 1613__SBML_DOT*SBML_DOT__peg_._356.
- Phosphate + Acetyl-CoA <-> CoA + Acetylphosphate in the cytosol. acetyl-CoA:phosphate acetyltransferase (EC 2.3.1.8), encoded by 1613__SBML_DOT*SBML_DOT__peg_._463.
- L-Arginine + Taurine <-> Ornithine + Taurocyamine in the cytosol. L-arginine:taurine amidinotransferase (EC 2.1.4.1), encoded by 1613__SBML_DOT*SBML_DOT__peg_._671.